One subsystem of AGORA2 Mycobacterium abscessus 3A 0122 R, a genome-scale metabolic model of Mycobacterium abscessus 3A 0122 R, version 2.01: 23 reactions and 30 genes.
Reactions are grouped by the subsystem they have in other AGORA2 strains.

reaction | equation | compartment | EC | gene rule | PMID
5-deoxyadenosine nuclosidase | 5-Deoxyadenosine + H2O -> 5-deoxyribose + Adenine | cytoplasm | - | - | -
acetylglutamate kinase | N-acetyl-L-glutamate(2-) + ATP -> N-acetyl-L-gamma-glutamyl phosphate(3-) + ADP | cytoplasm | 2.7.2.8 | 1001715.3.2369_19_1.peg | -
Trans-aconitate methyltransferase | trans-Aconitate + S-Adenosyl-L-methionine -> E-3-carboxy-2-pentenedioate 6-methyl ester + S-Adenosyl-L-homocysteine | cytoplasm | 2.1.1.144 | HJ87_RS11115 | -
acetylornithine transaminase | N(2)-acetyl-L-ornithine + 2-Oxoglutarate <-> 2-acetamido-5-oxopentanoate + L-glutamate | cytoplasm | 2.6.1.11 | 1001715.3.2368_7.peg | -
glutamate 5-kinase | ATP + L-glutamate -> ADP + L-Glutamate 5-phosphate | cytoplasm | 2.7.2.11 | 1001715.3.1733.peg | -
Glutamate-5-semialdehyde dehydrogenase, reversible | L-Glutamate 5-phosphate + H+ + NADPH <-> L-Glutamate 5-semialdehyde + NADP+ + phosphate | cytoplasm | 1.2.1.41 | 1001715.3.1738.peg | -
allophanate hydrolase | Allophanate + H2O + 3 H+ -> 2 CO2 + 2 Ammonium | cytoplasm | 3.5.1.54 | HJ87_RS17185 or (HJ87_RS02565 and HJ87_RS02560) | -
amidase | 4-Guanidinobutanamide + H2O -> 4-Guanidinobutanoate + Ammonium | cytoplasm | 3.5.1.4 | HJ87_RS12760 or HJ87_RS11250 | -
amidase | H2O + 2-Phenylacetamide -> Ammonium + phenylacetate | cytoplasm | 3.5.1.4 | HJ87_RS11250 or HJ87_RS12760 | -
amidase | Acetamide + H2O -> Acetate + Ammonium | cytoplasm | 3.5.1.4 | HJ87_RS12760 or HJ87_RS11250 | -
amidase | Acrylamide + H2O -> acrylate + Ammonium | cytoplasm | 3.5.1.4 | HJ87_RS11250 or HJ87_RS12760 | -
Arginine deiminase | L-arginine + H2O -> L-citrulline + Ammonium | cytoplasm | 3.5.3.6 | HJ87_RS08020 | -
arginine decarboxylase | L-arginine + H+ -> agmatinium(2+) + CO2 | cytoplasm | 4.1.1.19 | HJ87_RS12855 | -
Agmantine deiminase | agmatinium(2+) + H2O -> N-Carbamoylputrescine + Ammonium | cytoplasm | 3.5.3.12 | HJ87_RS12765 or HJ87_RS21930 or HJ87_RS15235 | -
L-Erythro-4-Hydroxyglutamate:2-Oxoglutarate Aminotransferase | 2-Oxoglutarate + erythro-4-hydroxy-L-glutamate(1-) -> 4-hydroxy-2-oxoglutarate(2-) + L-glutamate | cytoplasm | 2.6.1.1 | HJ87_RS08420 or HJ87_RS07115 or HJ87_RS23970 or HJ87_RS20660 | -
5-Methylthioadenosine Phosphorylase | 5-Methylthioadenosine + phosphate -> 5-Methylthio-5-deoxy-D-ribose 1-phosphate + Adenine | cytoplasm | 2.4.2.28 | HJ87_RS04720 | -
5-methylthioribose kinase | 5-Methylthio-D-ribose + ATP -> 5-Methylthio-5-deoxy-D-ribose 1-phosphate + ADP + H+ | cytoplasm | 2.7.1.100 | HJ87_RS23585 | -
ornithine transaminase | 2-Oxoglutarate + Ornithine -> L-Glutamate 5-semialdehyde + L-glutamate | cytoplasm | 2.6.1.13 | HJ87_RS05320 | -
L-ProlineNADP+ 5-oxidoreductase | NADP+ + L-proline <-> 1-Pyrroline-5-carboxylate + 2 H+ + NADPH | cytoplasm | 1.5.1.2 | HJ87_RS04480 | -
L-ProlineNAD+ 5-Oxidoreductase | NAD+ + L-proline -> 1-Pyrroline-5-carboxylate + 2 H+ + NADH | cytoplasm | 1.5.1.2, 1.5.99.8 | HJ87_RS04480 | -
Proline Dehydrogenase | FAD + L-proline -> 1-Pyrroline-5-carboxylate + FADH2 + H+ | cytoplasm | 1.5.-.-, 1.5.99.8 | HJ87_RS18795 | -
Proline dehydrogenase (trans-4-Hydroxy-L-proline) | trans-4-hydroxy-L-proline + FAD <-> L-1-Pyrroline-3-hydroxy-5-carboxylate + FADH2 + H+ | cytoplasm | 1.5.99.8 | HJ87_RS18795 | -
urease | H2O + 2 H+ + Urea -> CO2 + 2 Ammonium | cytoplasm | 3.5.1.5 | (HJ87_RS13330 and HJ87_RS13325 and HJ87_RS13320) or (HJ87_RS13310 and unknown gene and HJ87_RS13315 and HJ87_RS13305) | -

Genes: 1001715.3.2369_19_1.peg, HJ87_RS11115, 1001715.3.2368_7.peg, HJ87_RS12765, HJ87_RS21930, HJ87_RS15235, HJ87_RS17185, HJ87_RS02565, HJ87_RS02560, HJ87_RS12760, HJ87_RS11250, HJ87_RS08020, HJ87_RS12855, HJ87_RS08420, HJ87_RS07115, HJ87_RS23970, HJ87_RS20660, 1001715.3.1738.peg, 1001715.3.1733.peg, HJ87_RS04720, HJ87_RS23585, HJ87_RS05320, HJ87_RS04480, HJ87_RS18795, HJ87_RS13330, HJ87_RS13325, HJ87_RS13320, HJ87_RS13310, HJ87_RS13315, HJ87_RS13305

Subsystem: Arginine and proline metabolism